Glycine, serine and threonine metabolism in Homo sapiens
Subsystem of SR (SysBioChalmers/EnzymeConstrained_humanModels), a genome-scale metabolic model of Homo sapiens. It holds 33 reactions and 28 genes.

- ATP + glycerate → 3-phospho-D-glycerate + ADP + H+ in the cytosol. HMR_0457 (EC 2.7.1.31), encoded by GLYCTK. PMID 16753811, 216417, 2537226, 6252205.
- 3-phospho-D-glycerate + NAD+ ⇌ 3-phosphonooxypyruvate + H+ + NADH in the cytosol. HMR_3839 (EC 1.1.1.95), encoded by PHGDH or UBAC2. PMID 14645240.
- 3-phosphonooxypyruvate + glutamate ⇌ 3-phosphoserine + AKG in the cytosol. HMR_3841 (EC 2.6.1.52), encoded by PSAT1. PMID 12633500, 6089514.
- 3-phosphoserine + H2O → Pi + serine in the cytosol. HMR_3843 (EC 3.1.3.3), encoded by VPS29 or PSPH. PMID 4307821.
- serine + THF ⇌ 5,10-methylene-THF + glycine + H2O in the cytosol. HMR_3845 (EC 2.1.2.1), encoded by SHMT1. PMID 10762066, 6821365, 8505317.
- serine → H+ + NH3 + pyruvate in the cytosol. HMR_3883 (EC 4.3.1.17, 4.3.1.19), encoded by SDSL or SRR. PMID 4433562.
- pyruvate + serine → alanine + hydroxypyruvate in the cytosol. HMR_4198 (EC 2.6.1.51), encoded by AGXT. PMID 10347152, 6469715.
- H2O + N-acetyl-L-alanine ⇌ acetate + alanine in the cytosol. HMR_4199 (EC 3.5.1.14), encoded by ABHD14A-ACY1 or ACY1. PMID 9518469.
- serine → dehydroalanine + H2O in the cytosol. HMR_4200 (EC 4.3.1.17, 4.3.1.19), encoded by SDSL or SRR. PMID 4433562.
- dehydroalanine + H2O → H+ + NH3 + pyruvate in the cytosol. HMR_3974 (EC 4.3.1.17, 4.3.1.19), encoded by SDSL or SRR. PMID 15618015, 4156834.
- ATP + glycerate → 3-phospho-D-glycerate + ADP + H+ in the mitochondria. HMR_0460 (EC 2.7.1.31), encoded by GLYCTK. PMID 16753811, 216417, 2537226, 6252205.
- FADH2 + methacrylyl-CoA ⇌ FAD + isobutyryl-CoA in the mitochondria. HMR_3752 (EC 1.3.8.5), encoded by ACADSB.
- 3-methylcrotonyl-CoA + FADH2 ⇌ FAD + isovaleryl-CoA in the mitochondria. HMR_3770 (EC 1.3.8.5), encoded by ACADSB.
- 2-methylbutyryl-CoA + FAD ⇌ FADH2 + tiglyl-CoA in the mitochondria. HMR_3784 (EC 1.3.8.5), encoded by ACADSB.
- CoA + L-2-amino-3-oxobutanoic acid ⇌ acetyl-CoA + glycine in the mitochondria. HMR_3847 (EC 2.3.1.29), encoded by GCAT.
- 2-amino-3-oxoadipate + CoA ⇌ glycine + succinyl-CoA in the mitochondria. HMR_3939 (EC 2.3.1.37), encoded by ALAS1 or CPNE7. PMID 7592562.
- glycine + H+ + succinyl-CoA → 5-aminolevulinate + CO2 + CoA in the mitochondria. HMR_4742 (EC 2.3.1.37), encoded by ALAS1 or CPNE7. PMID 7592562.
- 5,10-methylene-THF + glycine + H2O ⇌ serine + THF in the mitochondria. HMR_4792 (EC 2.1.2.1), encoded by SHMT2. PMID 10762066, 6821365, 8505317.
- S-aminomethyldihydrolipoamide + THF → 5,10-methylene-THF + dihydrolipoamide + H+ + NH3 in the mitochondria. HMR_8434 (EC 1.8.1.4, 2.1.2.10), encoded by DLD and GCSH and AMT and GLDC.
- H+ + lipoamide + NADH ⇌ dihydrolipoamide + NAD+ in the mitochondria. HMR_6409 (EC 1.8.1.4, 2.1.2.10), encoded by DLD and GCSH and AMT and GLDC. PMID 2643922.
- S-aminomethyldihydrolipoylprotein + THF → 5,10-methylene-THF + dihydrolipoylprotein + H+ + NH3 in the mitochondria. HMR_8436 (EC 1.8.1.4, 2.1.2.10), encoded by DLD and GCSH and AMT and GLDC.
- H+ + lipoylprotein + NADH ⇌ dihydrolipoylprotein + NAD+ in the mitochondria. HMR_8437 (EC 1.8.1.4, 2.1.2.10), encoded by DLD and GCSH and AMT and GLDC.
- glycine + H+ + lipoamide → CO2 + S-aminomethyldihydrolipoamide in the mitochondria. HMR_8433 (EC 1.8.1.4, 2.1.2.10), encoded by DLD and GCSH and AMT and GLDC.
- glycine + H+ + lipoylprotein → CO2 + S-aminomethyldihydrolipoylprotein in the mitochondria. HMR_8435 (EC 1.4.4.2), encoded by DLD and GCSH and AMT and GLDC.
- aminoacetone + H2O + O2 → H+ + H2O2 + methylglyoxal + NH3 in the cytosol. HMR_3852 (EC 1.4.3.21), encoded by AOC3.
- H+ + methylglyoxal + NADH → D-lactaldehyde + NAD+ in the cytosol. HMR_3856 (EC 1.1.1.79, 1.1.1.81), encoded by GRHPR.
- threonine → 2-oxobutyrate + H+ + NH3 in the cytosol. HMR_4348 (EC 4.3.1.19), encoded by SDSL.
- ATP + creatine ⇌ ADP + creatine-phosphate + H+ in the cytosol. HMR_4584 (EC 2.7.3.2), encoded by CKB.
- formaldehyde + H+ + NADPH + sarcosine ⇌ dimethylglycine + H2O + NADP+ in the cytosol. N, N-Dimethylglycine:Electron-Transfer Flavoprotein Oxidoreductase (Demethylating) (EC 1.5.8.4), encoded by PDPR or DMGDH.
- glyoxalate + H+ + NADPH ⇌ glycolate + NADP+ in the cytosol. HMR_7702 (EC 1.1.1.79, 1.1.1.81), encoded by GRHPR.
- dimethylglycine + FAD + H2O → FADH2 + formaldehyde + sarcosine in the mitochondria. HMR_8439 (EC 1.5.8.4), encoded by DMGDH.
- 6 ATP + 6 glutamate + THF → 6 ADP + 6 H+ + 6 Pi + THF-hexaglutamate in the cytosol. HMR_5392 (EC 6.3.2.17), encoded by FPGS. PMID 16859665, 2645826, 2695555, 7027025, 7142207.
- 6 H2O + THF-hexaglutamate → 6 glutamate + THF in the cytosol. HMR_5393 (EC 3.4.19.9), encoded by GGH. PMID 12909365, 16859665.

Genes: GLYCTK, ACADSB, PHGDH, UBAC2, PSAT1, VPS29, PSPH, SHMT1, GCAT, AOC3, GRHPR, SDSL, SRR, ALAS1, CPNE7, AGXT, ABHD14A-ACY1, ACY1, CKB, PDPR, DMGDH, SHMT2, FPGS, GGH, DLD, GCSH, AMT, GLDC